One subsystem of Roseburia hominis A2-183 (liaochen1988/DFdynamics), a genome-scale metabolic model of Roseburia hominis: 6 reactions and 5 genes.
The model file names no subsystems; reactions are grouped by the subsystem or pathway that their identifiers have in BiGG, VMH, KEGG or MetaCyc, so a group may be only a fragment of its pathway.

1. 4-hydroxy-3-methylbut-2-enyl diphosphate reductase (NADP), reversible, EC 1.17.1.2
   1-hydroxy-2-methyl-2-(E)-butenyl 4-diphosphate + H+ + NADPH <=> Dimethylallyl diphosphate + H2O + NADP+  (cytoplasm)
   Genes: g.26995.CDS.1002 or g.26995.CDS.1852

2. 1-deoxy-D-xylulose reductoisomerase, reversible, EC 1.1.1.267
   1-deoxy-D-xylulose 5-phosphate + H+ + NADPH <=> 2-C-methyl-D-erythritol 4-phosphate + NADP+  (cytoplasm)
   Genes: g.26995.CDS.1029

3. isopentenyl-diphosphateNAD(P)+ oxidoreductase, EC 1.17.1.2
   1-hydroxy-2-methyl-2-(E)-butenyl 4-diphosphate + H+ + NADPH => H2O + Isopentenyl diphosphate + NADP+  (cytoplasm)
   Genes: g.26995.CDS.1002 or g.26995.CDS.1852

4. geranylgeranyltranstransferase, EC 2.5.1.81
   2-trans,6-trans,10-trans-geranylgeranyl diphosphate(3-) + Isopentenyl diphosphate => all-trans-Pentaprenyl diphosphate + Diphosphate  (cytoplasm)
   Genes: g.26995.CDS.1284 or g.26995.CDS.1550

5. trans-pentaprenyltranstransferase, EC 2.5.1.90
   Isopentenyl diphosphate + all-trans-Pentaprenyl diphosphate => all-trans-Hexaprenyl diphosphate + Diphosphate  (cytoplasm)
   Genes: g.26995.CDS.1284 or g.26995.CDS.1550

6. all-trans-Heptaprenyltransferase, EC 2.5.1.90
   all-trans-Heptaprenyl diphosphate + Isopentenyl diphosphate => all-trans-Octaprenyl diphosphate + Diphosphate  (cytoplasm)
   Genes: g.26995.CDS.1550

Genes: g.26995.CDS.1002, g.26995.CDS.1852, g.26995.CDS.1029, g.26995.CDS.1284, g.26995.CDS.1550

Subsystem: Terpenoid backbone biosynthesis